One subsystem of AGORA2 Enterococcus faecium E1623, a genome-scale metabolic model of Enterococcus faecium E1623, version 2.01: 19 reactions and 2 genes.

1. isochorismate synthase, EC 5.4.99.6
   chorismate <-> Isochorismate  (cytosol)

2. 2 succinyl 6 hydroxy 2 4 cyclohexadiene 1 carboxylate synthase, EC 4.2.99.20, 2.2.1.9
   2-Oxoglutarate + H+ + Isochorismate <-> 2-Succinyl-6-hydroxy-2,4-cyclohexadiene-1-carboxylate + CO2 + Pyruvate  (cytosol)

3. O-succinylbenzoate-CoA synthase, EC 4.2.1.-
   2-Succinyl-6-hydroxy-2,4-cyclohexadiene-1-carboxylate -> H2O + o-Succinylbenzoate  (cytosol)

4. o-succinylbenzoate-CoA ligase, EC 6.2.1.26
   ATP + CoA + o-Succinylbenzoate -> AMP + Diphosphate + O-Succinylbenzoyl-CoA  (cytosol)

5. 1,4-dihydroxy-2-naphthoyl-CoA synthase
   H+ + O-Succinylbenzoyl-CoA -> 1,4-Dihydroxy-2-naphthoyl-CoA + H2O  (cytosol)

6. 1,4-dihydroxy-2-naphthoyl-CoA hydrolase
   1,4-Dihydroxy-2-naphthoyl-CoA + H2O -> CoA + 1,4-Dihydroxy-2-naphthoate + H+  (cytosol)

7. 1,4-dihydroxy-2-naphthoate octaprenyltransferase
   1,4-Dihydroxy-2-naphthoate + all-trans-Octaprenyl diphosphate -> 2-Demethylmenaquinone 8 + CO2 + H+ + Diphosphate  (cytosol)
   Genes: 1138906.3.2402.peg

8. S-adenosylmethione:2-demthylmenaquinone methyltransferase (menaquinone 8)
   2-Demethylmenaquinone 8 + S-Adenosyl-L-methionine <-> S-Adenosyl-L-homocysteine + H+ + Menaquinone 8  (cytosol)

9. S-adenosylmethione,2-demthylmenaquinone methyltransferase (menaquinone 7)
   S-Adenosyl-L-homocysteine + Menaquinol 7 + NADP+ -> 2-Demethylmenaquinone 7 + S-Adenosyl-L-methionine + NADPH  (cytosol)

10. 1,4-dihydroxy-2-naphthoate polyprenyltransferase, EC 2.5.1.74
   2-Demethylmenaquinone 7 + CO2 + NADH + Diphosphate -> 1,4-Dihydroxy-2-naphthoate + all-trans-Heptaprenyl diphosphate + NAD+  (cytosol)

11. 1,4-dihydroxy-2-naphthoate octaprenyltransferase, EC 2.5.1.74
   1,4-Dihydroxy-2-naphthoate + H+ + all-trans-Octaprenyl diphosphate -> 2-Demethylmenaquinol 8 + CO2 + Diphosphate  (cytosol)

12. S-adenosylmethione:2-demthylmenaquinole methyltransferase (menaquinone 8), EC 2.1.1.163
   2-Demethylmenaquinol 8 + S-Adenosyl-L-methionine -> S-Adenosyl-L-homocysteine + H+ + Menaquinol 8  (cytosol)

13. 3-Dimethylubiquinonol 3-methyltransferase, EC 2.1.1.64
   2-Octaprenyl-3-methyl-5-hydroxy-6-methoxy-1,4-benzoquinol + S-Adenosyl-L-methionine -> S-Adenosyl-L-homocysteine + H+ + Ubiquinol-8  (cytosol)

14. 2-Octaprenyl-6-methoxy-benzoquinol methylase, EC 2.1.1.201
   2-Octaprenyl-6-methoxy-1,4-benzoquinol + S-Adenosyl-L-methionine -> 2-Octaprenyl-3-methyl-6-methoxy- 1,4-benzoquinol + S-Adenosyl-L-homocysteine + H+  (cytosol)

15. 2-Octaprenyl-3-methyl-6-methoxy-1,4-benzoquinol hydroxylase (anaerobic), EC 1.14.13.-
   2-Octaprenyl-3-methyl-6-methoxy- 1,4-benzoquinol + 2 ATP + 3 H2O + NAD+ -> 2-Octaprenyl-3-methyl-5-hydroxy-6-methoxy-1,4-benzoquinol + 2 ADP + 3 H+ + NADH + 2 phosphate  (cytosol)

16. naphthoate synthase, EC 4.1.3.36
   O-Succinylbenzoyl-CoA -> CoA + 1,4-Dihydroxy-2-naphthoate  (cytosol)

17. 2-octaprenyl-6-methoxyphenol hydroxylase (anaerobic), EC 1.14.13.-
   2-Octaprenyl-6-methoxyphenol + 2 ATP + 3 H2O + NAD+ -> 2-Octaprenyl-6-methoxy-1,4-benzoquinol + 2 ADP + 3 H+ + NADH + 2 phosphate  (cytosol)

18. Octaprenyl-hydroxybenzoate decarboxylase, EC 4.1.1.-
   3-Octaprenyl-4-hydroxybenzoate + H+ -> 2-Octaprenylphenol + CO2  (cytosol)
   Genes: 1138906.3.1223_6.peg

19. 2-Octaprenylphenol hydroxylase (anaerobic)
   2-Octaprenylphenol + 2 ATP + 3 H2O + NAD+ -> 2-Octaprenyl-6-hydroxyphenol + 2 ADP + 3 H+ + NADH + 2 phosphate  (cytosol)

Subsystem: Ubiquinone and other terpenoid-quinone biosynthesis